Triacylglycerol Degradation TG(22:1(13Z)/18:1(11Z)/22:0) (SMP0014099, PW014963)

Organism: Arabidopsis thaliana
Category: Metabolite Pathway / Metabolic

Reactions:
1. Water + TG(22:1(13Z)/18:1(11Z)/22:0) => DG(22:1(13Z)/18:1(11Z)/0:0) + Hydrogen Ion + Behenic acid; enzyme: triacylglycerol lipase (SDP1); EC 3.1.1.3
2. DG(22:1(13Z)/18:1(11Z)/0:0) + Water => Hydrogen Ion + MG(0:0/18:1(11Z)/0:0) + Erucic acid; enzyme: diglyceride lipase (?); EC 3.1.1.34/3.1.1.79
3. MG(0:0/18:1(11Z)/0:0) => MG(18:1(11Z)/0:0/0:0); spontaneous
4. Water + MG(18:1(11Z)/0:0/0:0) => Glycerol + Hydrogen Ion + cis-Vaccenic acid; enzyme: acylhydrolase (DSEL); EC 3.1.1.23
5. Glycerol + Adenosine triphosphate <=> Adenosine diphosphate + Hydrogen Ion + Glycerol 3-phosphate; enzyme: glycerol kinase (NHO1); EC 2.7.1.30
6. Transport: Glycerol 3-phosphate [Cytosol] => Glycerol 3-phosphate [Mitochondrial Inner Membrane]; transporter: glycerol 3-phosphate transporter (?)
7. Glycerol 3-phosphate + an electron-transfer quinone => Glycerone phosphate + electron-transfer quinol; enzyme: glycerol-3-phosphate dehydrogenase (SDP6); EC 1.1.5.3

Linked pathways:
diacylglycerol and triacylglycerol biosynthesis via TG(22:1(13Z)/18:1(11Z)/22:0)

Proteins:
glycerol kinase (NHO1, Q9M8L4); acylhydrolase (DSEL, O49523); glycerol 3-phosphate transporter (?, Z0Z000); glycerol-3-phosphate dehydrogenase (SDP6, Q9SS48); diglyceride lipase (?, Z0Z000); triacylglycerol lipase (SDP1, Q9LZA6)

Metabolites:
Adenosine diphosphate; Adenosine triphosphate; Behenic acid; DG(22:1(13Z)/18:1(11Z)/0:0); Erucic acid; Glycerol; Glycerol 3-phosphate; Glycerone phosphate; Hydrogen Ion; MG(0:0/18:1(11Z)/0:0); MG(18:1(11Z)/0:0/0:0); TG(22:1(13Z)/18:1(11Z)/22:0); Water; an electron-transfer quinone; cis-Vaccenic acid; electron-transfer quinol

Summary:
In higher plants, the primary seed storage reserve is triacylglycerol rather than carbohydrates. Thus, triacylglycerol degradation is an important pathway from which plants obtain energy for growth. First, triacylglycerol lipase, an enzyme localized to the oil body (storage vacuole) membrane, catalyzes the conversion of a triglyceride into a 1,2-diglyceride. Second, the predicted enzyme diglyceride lipase (coloured orange in the image) is theorized to catalyze the conversion of a 1,2-diglyceride iinto a 2-acylglycerol. Third, a 2-acylglycerol is spontaneously converted into a 1-monoglyceride. Fourth, acylhydrolase catalyzes the conversion of a 1-monoglyceride into glycerol. Fifth, glycerol kinase catalyzes the conversion of glycerol into glycerol 3-phosphate. Sixth, glycerol-3-phosphate dehydrogenase (coloured dark green in the image), localized to the mitochondrial inner membrane, catalyzes the conversion of glycerol 3-phosphate into glycerone phosphate.

References:
PMID 22303259, PMID 21477884, PMID 14756771, PMID 12586344, PMID 11130712, PMID 27862469, PMID 11130713